Calvin-Benson-Bassham cycle in an organism or community that the file does not name
Subsystem of azospira_genomic (mishakula-group/community_sampling), a genome-scale metabolic model of an organism or community that the file does not name. It holds 23 reactions and 9 genes.
The model file names no subsystems; reactions are grouped by the subsystem or pathway that their identifiers have in BiGG, VMH, KEGG or MetaCyc, so a group may be only a fragment of its pathway.

1. D-Fructose-1,6-bisphosphate 1-phosphohydrolase (oryzae_rxn00549_oryzae_c0_oryzae_c), EC 3.1.3.11
   H2O0 [oryzae_c] + D-fructose-1,6-bisphosphate0 [oryzae_c] + 0.01 oryzae_rxn00549_oryzae_c0_oryzae_c upper bound [fraction_reaction] => Phosphate0 [oryzae_c] + D-fructose-6-phosphate0 [oryzae_c]
   Genes: oryzae_NC_016616_1_1632593_1631613

2. D-Fructose 6-phosphate:D-glyceraldehyde-3-phosphate glycolaldehyde transferase (oryzae_rxn00785_oryzae_c0_oryzae_c), EC 2.2.1.1
   D-fructose-6-phosphate0 [oryzae_c] + Glyceraldehyde3-phosphate0 [oryzae_c] + 0.01 oryzae_rxn00785_oryzae_c0_oryzae_c upper bound [fraction_reaction] <=> D-Xylulose5-phosphate0 [oryzae_c] + D-Erythrose4-phosphate0 [oryzae_c] + 0.01 oryzae_rxn00785_oryzae_c0_oryzae_c lower bound [fraction_reaction]
   Genes: oryzae_NC_016616_1_1630498_1628540

3. Sedoheptulose 1,7-bisphosphate D-glyceraldehyde-3-phosphate-lyase (oryzae_FBA3_oryzae_c), EC 4.1.2.13, 4.1.2.7
   Sedoheptulose 1,7-bisphosphate0 [oryzae_c] + 0.01 oryzae_FBA3_oryzae_c upper bound [fraction_reaction] <=> Glycerone-phosphate0 [oryzae_c] + D-Erythrose4-phosphate0 [oryzae_c] + 0.01 oryzae_FBA3_oryzae_c lower bound [fraction_reaction]
   Genes: NC_016616_1_48110_47052 [oryzae_NC_016616_1_48110_47052]

4. D-glyceraldehyde-3-phosphate aldose-ketose-isomerase (oryzae_TPI_oryzae_c), EC 5.3.1.1
   Glyceraldehyde3-phosphate0 [oryzae_c] + 0.01 oryzae_TPI_oryzae_c upper bound [fraction_reaction] <=> Glycerone-phosphate0 [oryzae_c] + 0.01 oryzae_TPI_oryzae_c lower bound [fraction_reaction]
   Genes: oryzae_NC_016616_1_3267518_3266766

5. D-fructose-1,6-bisphosphate D-glyceraldehyde-3-phosphate-lyase (glycerone-phosphate-forming) (oryzae_FBA_oryzae_c), EC 4.1.2.13, 4.1.2.7
   D-fructose-1,6-bisphosphate0 [oryzae_c] + 0.01 oryzae_FBA_oryzae_c upper bound [fraction_reaction] <=> Glycerone-phosphate0 [oryzae_c] + Glyceraldehyde3-phosphate0 [oryzae_c] + 0.01 oryzae_FBA_oryzae_c lower bound [fraction_reaction]
   Genes: NC_016616_1_48110_47052 [oryzae_NC_016616_1_48110_47052]

6. D-Fructose 1-phosphate D-glyceraldehyde-3-phosphate-lyase (oryzae_FBA2_oryzae_c), EC 4.1.2.13, 4.1.2.7
   D-fructose-1-phosphate0 [oryzae_c] + 0.01 oryzae_FBA2_oryzae_c upper bound [fraction_reaction] <=> Glycerone-phosphate0 [oryzae_c] + D-Glyceraldehyde0 [oryzae_c] + 0.01 oryzae_FBA2_oryzae_c lower bound [fraction_reaction]
   Genes: NC_016616_1_48110_47052 [oryzae_NC_016616_1_48110_47052]

7. beta-D-fructose-1,6-bisphosphate D-glyceraldehyde-3-phosphate-lyase (glycerone-phosphate-forming) (oryzae_rxn15116_oryzae_c0_oryzae_c), EC 4.1.2.13, 4.1.2.7
   beta-D-Fructose 1,6-bisphosphate0 [oryzae_c] + 0.01 oryzae_rxn15116_oryzae_c0_oryzae_c upper bound [fraction_reaction] <=> Glycerone-phosphate0 [oryzae_c] + Glyceraldehyde3-phosphate0 [oryzae_c] + 0.01 oryzae_rxn15116_oryzae_c0_oryzae_c lower bound [fraction_reaction]
   Genes: NC_016616_1_48110_47052 [oryzae_NC_016616_1_48110_47052]

8. Sedoheptulose-7-phosphate:D-glyceraldehyde-3-phosphate glycolaldehyde transferase (oryzae_rxn01200_oryzae_c0_oryzae_c), EC 2.2.1.1
   Glyceraldehyde3-phosphate0 [oryzae_c] + Sedoheptulose7-phosphate0 [oryzae_c] + 0.01 oryzae_rxn01200_oryzae_c0_oryzae_c upper bound [fraction_reaction] <=> ribose-5-phosphate0 [oryzae_c] + D-Xylulose5-phosphate0 [oryzae_c] + 0.01 oryzae_rxn01200_oryzae_c0_oryzae_c lower bound [fraction_reaction]
   Genes: oryzae_NC_016616_1_1630498_1628540

9. D-ribose-5-phosphate aldose-ketose-isomerase (oryzae_rxn00777_oryzae_c0_oryzae_c), EC 5.3.1.6
   ribose-5-phosphate0 [oryzae_c] + 0.01 oryzae_rxn00777_oryzae_c0_oryzae_c upper bound [fraction_reaction] <=> D-Ribulose5-phosphate0 [oryzae_c] + 0.01 oryzae_rxn00777_oryzae_c0_oryzae_c lower bound [fraction_reaction]
   Genes: oryzae_NC_016616_1_1646902_1646237

10. D-Ribulose-5-phosphate 3-epimerase (oryzae_RPE_oryzae_c), EC 5.1.3.1
   D-Ribulose5-phosphate0 [oryzae_c] + 0.01 oryzae_RPE_oryzae_c upper bound [fraction_reaction] <=> D-Xylulose5-phosphate0 [oryzae_c] + 0.01 oryzae_RPE_oryzae_c lower bound [fraction_reaction]
   Genes: oryzae_NC_016616_1_220543_219851

11. D-xylulose-5-phosphate:thiamin diphosphate glycolaldehydetransferase (oryzae_rxn04676_oryzae_c0_oryzae_c), EC 2.2.1.1
   TPP0 [oryzae_c] + D-Xylulose5-phosphate0 [oryzae_c] + 0.01 oryzae_rxn04676_oryzae_c0_oryzae_c upper bound [fraction_reaction] <=> Glyceraldehyde3-phosphate0 [oryzae_c] + 2-(1,2-Dihydroxyethyl)-TPP0 [oryzae_c] + 0.01 oryzae_rxn04676_oryzae_c0_oryzae_c lower bound [fraction_reaction]
   Genes: oryzae_NC_016616_1_1630498_1628540

12. D-Sedoheptulose-7-phosphate:thiamin diphosphate glycolaldehydetransferase (oryzae_rxn04678_oryzae_c0_oryzae_c), EC 2.2.1.1
   TPP0 [oryzae_c] + Sedoheptulose7-phosphate0 [oryzae_c] + 0.01 oryzae_rxn04678_oryzae_c0_oryzae_c upper bound [fraction_reaction] <=> ribose-5-phosphate0 [oryzae_c] + 2-(1,2-Dihydroxyethyl)-TPP0 [oryzae_c] + 0.01 oryzae_rxn04678_oryzae_c0_oryzae_c lower bound [fraction_reaction]
   Genes: oryzae_NC_016616_1_1630498_1628540

13. sedoheptulose-7-phosphate:D-glyceraldehyde-3-phosphate glycolaldehydetransferase (oryzae_rxn04443_oryzae_c0_oryzae_c), EC 2.2.1.1
   ribose-5-phosphate0 [oryzae_c] + Aminofructose 6-phosphate0 [oryzae_c] + 0.01 oryzae_rxn04443_oryzae_c0_oryzae_c upper bound [fraction_reaction] <=> Sedoheptulose7-phosphate0 [oryzae_c] + Iminoerythrose 4-phosphate0 [oryzae_c] + 0.01 oryzae_rxn04443_oryzae_c0_oryzae_c lower bound [fraction_reaction]
   Genes: oryzae_NC_016616_1_1630498_1628540

14. sedoheptulose-7-phosphate:D-glyceraldehyde-3-phosphate glycolaldehydetransferase (oryzae_rxn15630_oryzae_c0_oryzae_c), EC 2.2.1.1
   Aminofructose 6-phosphate0 [oryzae_c] + alpha-D-Ribose 5-phosphate0 [oryzae_c] + 0.01 oryzae_rxn15630_oryzae_c0_oryzae_c upper bound [fraction_reaction] <=> Sedoheptulose7-phosphate0 [oryzae_c] + Iminoerythrose 4-phosphate0 [oryzae_c] + 0.01 oryzae_rxn15630_oryzae_c0_oryzae_c lower bound [fraction_reaction]
   Genes: oryzae_NC_016616_1_1630498_1628540

15. Sedoheptulose-7-phosphate:D-glyceraldehyde-3-phosphate glycolaldehyde transferase (oryzae_rxn15228_oryzae_c0_oryzae_c), EC 2.2.1.1
   Glyceraldehyde3-phosphate0 [oryzae_c] + Sedoheptulose7-phosphate0 [oryzae_c] + 0.01 oryzae_rxn15228_oryzae_c0_oryzae_c upper bound [fraction_reaction] <=> D-Xylulose5-phosphate0 [oryzae_c] + alpha-D-Ribose 5-phosphate0 [oryzae_c] + 0.01 oryzae_rxn15228_oryzae_c0_oryzae_c lower bound [fraction_reaction]
   Genes: oryzae_NC_016616_1_1630498_1628540

16. D-ribose-5-phosphate aldose-ketose-isomerase (oryzae_rxn15114_oryzae_c0_oryzae_c), EC 5.3.1.6
   alpha-D-Ribose 5-phosphate0 [oryzae_c] + 0.01 oryzae_rxn15114_oryzae_c0_oryzae_c upper bound [fraction_reaction] <=> D-Ribulose5-phosphate0 [oryzae_c] + 0.01 oryzae_rxn15114_oryzae_c0_oryzae_c lower bound [fraction_reaction]
   Genes: oryzae_NC_016616_1_1646902_1646237

17. D-Sedoheptulose-7-phosphate:thiamin diphosphate glycolaldehydetransferase (oryzae_rxn15640_oryzae_c0_oryzae_c), EC 2.2.1.1
   TPP0 [oryzae_c] + Sedoheptulose7-phosphate0 [oryzae_c] + 0.01 oryzae_rxn15640_oryzae_c0_oryzae_c upper bound [fraction_reaction] <=> 2-(1,2-Dihydroxyethyl)-TPP0 [oryzae_c] + alpha-D-Ribose 5-phosphate0 [oryzae_c] + 0.01 oryzae_rxn15640_oryzae_c0_oryzae_c lower bound [fraction_reaction]
   Genes: oryzae_NC_016616_1_1630498_1628540

18. beta-D-Fructose 6-phosphate:D-glyceraldehyde-3-phosphate glycolaldehyde transferase (oryzae_rxn15271_oryzae_c0_oryzae_c), EC 2.2.1.1
   Glyceraldehyde3-phosphate0 [oryzae_c] + beta-D-Fructose 6-phosphate0 [oryzae_c] + 0.01 oryzae_rxn15271_oryzae_c0_oryzae_c upper bound [fraction_reaction] <=> D-Xylulose5-phosphate0 [oryzae_c] + D-Erythrose4-phosphate0 [oryzae_c] + 0.01 oryzae_rxn15271_oryzae_c0_oryzae_c lower bound [fraction_reaction]
   Genes: oryzae_NC_016616_1_1630498_1628540

19. ATP:3-phospho-D-glycerate 1-phosphotransferase (oryzae_PGK_oryzae_c), EC 2.7.2.3
   ATP0 [oryzae_c] + 3-Phosphoglycerate0 [oryzae_c] + 0.01 oryzae_PGK_oryzae_c upper bound [fraction_reaction] <=> ADP0 [oryzae_c] + 1,3-Bisphospho-D-glycerate0 [oryzae_c] + 0.01 oryzae_PGK_oryzae_c lower bound [fraction_reaction]
   Genes: oryzae_NC_016616_1_1625374_1624199

20. D-glyceraldehyde-3-phosphate:NADP+ oxidoreductase (phosphorylating) (oryzae_GAPDH_nadp_hi_oryzae_c), EC 1.2.1.13
   H+0 [oryzae_c] + NADPH0 [oryzae_c] + 1,3-Bisphospho-D-glycerate0 [oryzae_c] + 0.01 oryzae_GAPDH_nadp_hi_oryzae_c lower bound [fraction_reaction] => Phosphate0 [oryzae_c] + NADP0 [oryzae_c] + Glyceraldehyde3-phosphate0 [oryzae_c]
   Genes: oryzae_NC_016616_1_1626455_1625469 or oryzae_NC_016616_1_1628472_1627471

21. beta-D-Fructose 1,6-bisphosphate 1-phosphohydrolase (oryzae_rxn15494_oryzae_c0_oryzae_c), EC 3.1.3.11
   H2O0 [oryzae_c] + beta-D-Fructose 1,6-bisphosphate0 [oryzae_c] + 0.01 oryzae_rxn15494_oryzae_c0_oryzae_c upper bound [fraction_reaction] => Phosphate0 [oryzae_c] + beta-D-Fructose 6-phosphate0 [oryzae_c]
   Genes: oryzae_NC_016616_1_1632593_1631613

22. Fructose-bisphosphatase (oryzae_rxn33589_oryzae_c0_oryzae_c), EC 3.1.3.11
   H2O0 [oryzae_c] + beta-D-Fructose 1,6-bisphosphate0 [oryzae_c] + 0.01 oryzae_rxn33589_oryzae_c0_oryzae_c upper bound [fraction_reaction] => Phosphate0 [oryzae_c] + D-fructose-6-phosphate0 [oryzae_c]
   Genes: oryzae_NC_016616_1_1632593_1631613

23. Ribulose Phosphate 3 Epimerase (oryzae_rxn33862_oryzae_c0_oryzae_c), EC 5.1.3.1
   L-ribulose-5-phosphate0 [oryzae_c] + 0.01 oryzae_rxn33862_oryzae_c0_oryzae_c upper bound [fraction_reaction] <=> L-Xylulose 5-phosphate0 [oryzae_c] + 0.01 oryzae_rxn33862_oryzae_c0_oryzae_c lower bound [fraction_reaction]
   Genes: oryzae_NC_016616_1_220543_219851